One subsystem of Paracoccus_MinimalMedia_sMMO (Riemer1818/cattlelyst_models_2021), a genome-scale metabolic model of Paracoccus denitrificans: 5 reactions and 10 genes.
The model file names no subsystems; reactions are grouped by the subsystem or pathway that their identifiers have in BiGG, VMH, KEGG or MetaCyc, so a group may be only a fragment of its pathway.

1. Palmitoyl-CoA:retinol O-acyltransferase, EC 2.3.1.76
   Palmitoyl-CoA + 11-cis-Retinol ⇌ CoA + 11-cis-Retinyl palmitate  (cytosol_0)
   Genes: fig|266.10.peg.1156 or fig|266.10.peg.901 or fig|266.10.peg.189 or fig|266.10.peg.3408

2. Palmitoyl-CoA:retinol O-acyltransferase, EC 2.3.1.76
   Palmitoyl-CoA + Retinol ⇌ CoA + Retinol palmitate  (cytosol_0)
   Genes: fig|266.10.peg.3408 or fig|266.10.peg.1156 or fig|266.10.peg.901 or fig|266.10.peg.189

3. Retinyl-palmitate palmitohydrolase, EC 3.1.1.-, 3.1.1.1, 3.1.1.21
   H2O + Retinol palmitate ⇌ H+ + Palmitate + Retinol  (cytosol_0)
   Genes: fig|266.10.peg.2512

4. Acyl-CoA:retinol O-acyltransferase, EC 2.3.1.76
   Retinol + Acyl-CoA ⇌ CoA + H+ + Retinyl ester  (cytosol_0)
   Genes: fig|266.10.peg.3408 or fig|266.10.peg.189 or fig|266.10.peg.901 or fig|266.10.peg.1156

5. Retinol:NAD+ oxidoreductase, EC 1.1.1.1, 1.1.1.105
   NAD + Retinol ⇌ NADH + H+ + Retinal  (cytosol_0)
   Genes: fig|266.10.peg.2967 or fig|266.10.peg.3019 or fig|266.10.peg.158 or fig|266.10.peg.3258 or fig|266.10.peg.5147

Genes: fig|266.10.peg.3408, fig|266.10.peg.1156, fig|266.10.peg.901, fig|266.10.peg.189, fig|266.10.peg.2512, fig|266.10.peg.2967, fig|266.10.peg.3019, fig|266.10.peg.158, fig|266.10.peg.3258, fig|266.10.peg.5147

Subsystem: Retinol metabolism